B_producta (DriesClose/Validation-PaRMMoSaHN), a genome-scale metabolic model of an organism or community that the file does not name: subsystems with one or two reactions (part 1 of 4)

pyruvate fermentation to acetoin III
- H+ + Pyruvate + TPP → CO2 + 2-Hydroxyethyl-ThPP in the cytosol. pyruvate:thiamin diphosphate acetaldehydetransferase (decarboxylating) (EC 2.2.1.6, 4.1.3.18), encoded by OCPOBL_03995 or OCPOBL_27655.

acetaldehyde biosynthesis II
- H+ + Pyruvate + TPP → CO2 + 2-Hydroxyethyl-ThPP in the cytosol. pyruvate:thiamin diphosphate acetaldehydetransferase (decarboxylating) (EC 2.2.1.6, 4.1.3.18), encoded by OCPOBL_03995 or OCPOBL_27655.

alkylnitronates degradation
- O2 + 2 2-Nitropropane → 2 H+ + 2 Nitrite + 2 Acetone in the cytosol. 2-Nitropropane:oxygen 2-oxidoreductase (EC 1.13.12.16, 1.13.11.32), encoded by OCPOBL_08960.

lychnose and isolychnose biosynthesis
- 2 Melitose ⇌ Sucrose + 1F-alpha-D-Galactosylraffinose in the cytosol. raffinose:raffinose 1F-alpha-D-galactosyltransferase (EC 2.4.1.166), encoded by OCPOBL_01900.
- 2 Melitose ⇌ Sucrose + 3F-alpha-D-Galactosylraffinose in the cytosol. raffinose:raffinose 3F-alpha-D-galactosyltransferase (EC 2.4.1.166), encoded by OCPOBL_01900.

stellariose and mediose biosynthesis
- 2 Melitose ⇌ Sucrose + 1F-alpha-D-Galactosylraffinose in the cytosol. raffinose:raffinose 1F-alpha-D-galactosyltransferase (EC 2.4.1.166), encoded by OCPOBL_01900.
- 2 Melitose ⇌ Sucrose + 3F-alpha-D-Galactosylraffinose in the cytosol. raffinose:raffinose 3F-alpha-D-galactosyltransferase (EC 2.4.1.166), encoded by OCPOBL_01900.

dipyrromethane cofactor biosynthesis
- H2O + 4 Porphobilinogen → 4 NH3 + Hydroxymethylbilane in the cytosol. porphobilinogen:(4-[2-carboxyethyl]-3-[carboxymethyl]pyrrol-2-yl)methyltransferase (hydrolysing) (EC 2.5.1.61, 4.3.1.8), encoded by OCPOBL_05740.

PWY2B4Q-9
- H2O + ATP → Phosphate + H+ + ADP in the cytosol. ATP phosphohydrolase (protein-secreting) (EC 7.1.2.2, 3.6.3.14), encoded by (OCPOBL_09845 and (OCPOBL_09855 or OCPOBL_16515 or OCPOBL_17580)) or OCPOBL_00865 or OCPOBL_00870 or OCPOBL_01850 or OCPOBL_01920 or OCPOBL_02400 or OCPOBL_02405 or OCPOBL_03790 or OCPOBL_08860 or OCPOBL_08865 or OCPOBL_10140 or OCPOBL_10145 or OCPOBL_10250 or OCPOBL_15060 or OCPOBL_16585 or OCPOBL_17610 or OCPOBL_24365 or OCPOBL_24370 or OCPOBL_25305 or OCPOBL_25310 or OCPOBL_28795.
- H2O [cytosol] + ATP [cytosol] + kdo2-lipid a [cytosol] → Phosphate [cytosol] + H+ [cytosol] + ADP [cytosol] + kdo2-lipid a [extracellular space]. ATP phosphohydrolase (lipopolysaccharide-exporting) (EC 7.5.2.5, 3.6.3.39), encoded by OCPOBL_00870 or OCPOBL_02405 or OCPOBL_10140 or OCPOBL_15060 or OCPOBL_25310.

arsenate detoxification III (mycothiol)
- H2O + ATP → Phosphate + H+ + ADP in the cytosol. ATP phosphohydrolase (protein-secreting) (EC 7.1.2.2, 3.6.3.14), encoded by (OCPOBL_09845 and (OCPOBL_09855 or OCPOBL_16515 or OCPOBL_17580)) or OCPOBL_00865 or OCPOBL_00870 or OCPOBL_01850 or OCPOBL_01920 or OCPOBL_02400 or OCPOBL_02405 or OCPOBL_03790 or OCPOBL_08860 or OCPOBL_08865 or OCPOBL_10140 or OCPOBL_10145 or OCPOBL_10250 or OCPOBL_15060 or OCPOBL_16585 or OCPOBL_17610 or OCPOBL_24365 or OCPOBL_24370 or OCPOBL_25305 or OCPOBL_25310 or OCPOBL_28795.
- H2O [cytosol] + ATP [cytosol] + fe3 [extracellular space] → Phosphate [cytosol] + H+ [cytosol] + ADP [cytosol] + fe3 [cytosol]. ATP phosphohydrolase (ferric-ion-transporting) (EC 3.6.3.30, 7.2.2.e), encoded by OCPOBL_00865 or OCPOBL_04045 or OCPOBL_04110 or OCPOBL_06210 or OCPOBL_15060 or OCPOBL_16585 or OCPOBL_17075 or OCPOBL_23135 or OCPOBL_23140 or OCPOBL_28355 or OCPOBL_28365 or OCPOBL_28795.

oleandomycin activation/inactivation
- H2O + ATP → Phosphate + H+ + ADP in the cytosol. ATP phosphohydrolase (protein-secreting) (EC 7.1.2.2, 3.6.3.14), encoded by (OCPOBL_09845 and (OCPOBL_09855 or OCPOBL_16515 or OCPOBL_17580)) or OCPOBL_00865 or OCPOBL_00870 or OCPOBL_01850 or OCPOBL_01920 or OCPOBL_02400 or OCPOBL_02405 or OCPOBL_03790 or OCPOBL_08860 or OCPOBL_08865 or OCPOBL_10140 or OCPOBL_10145 or OCPOBL_10250 or OCPOBL_15060 or OCPOBL_16585 or OCPOBL_17610 or OCPOBL_24365 or OCPOBL_24370 or OCPOBL_25305 or OCPOBL_25310 or OCPOBL_28795.
- H2O [cytosol] + ATP [cytosol] + Puromycin [cytosol] → Phosphate [cytosol] + H+ [cytosol] + ADP [cytosol] + Puromycin [extracellular space]. xenobiotic-transporting ATPase (EC 7.6.2.2, 3.6.3.44), encoded by OCPOBL_00865 or OCPOBL_00870 or OCPOBL_02400 or OCPOBL_02405 or OCPOBL_08860 or OCPOBL_08865 or OCPOBL_10140 or OCPOBL_10145 or OCPOBL_15060 or OCPOBL_24365 or OCPOBL_24370 or OCPOBL_25305 or OCPOBL_25310.

arsenate detoxification II
- H2O + ATP → Phosphate + H+ + ADP in the cytosol. ATP phosphohydrolase (protein-secreting) (EC 7.1.2.2, 3.6.3.14), encoded by (OCPOBL_09845 and (OCPOBL_09855 or OCPOBL_16515 or OCPOBL_17580)) or OCPOBL_00865 or OCPOBL_00870 or OCPOBL_01850 or OCPOBL_01920 or OCPOBL_02400 or OCPOBL_02405 or OCPOBL_03790 or OCPOBL_08860 or OCPOBL_08865 or OCPOBL_10140 or OCPOBL_10145 or OCPOBL_10250 or OCPOBL_15060 or OCPOBL_16585 or OCPOBL_17610 or OCPOBL_24365 or OCPOBL_24370 or OCPOBL_25305 or OCPOBL_25310 or OCPOBL_28795.
- H2O [cytosol] + ATP [cytosol] + fe3 [extracellular space] → Phosphate [cytosol] + H+ [cytosol] + ADP [cytosol] + fe3 [cytosol]. ATP phosphohydrolase (ferric-ion-transporting) (EC 3.6.3.30, 7.2.2.e), encoded by OCPOBL_00865 or OCPOBL_04045 or OCPOBL_04110 or OCPOBL_06210 or OCPOBL_15060 or OCPOBL_16585 or OCPOBL_17075 or OCPOBL_23135 or OCPOBL_23140 or OCPOBL_28355 or OCPOBL_28365 or OCPOBL_28795.

roxarsone degradation I
- H2O + ATP → Phosphate + H+ + ADP in the cytosol. ATP phosphohydrolase (protein-secreting) (EC 7.1.2.2, 3.6.3.14), encoded by (OCPOBL_09845 and (OCPOBL_09855 or OCPOBL_16515 or OCPOBL_17580)) or OCPOBL_00865 or OCPOBL_00870 or OCPOBL_01850 or OCPOBL_01920 or OCPOBL_02400 or OCPOBL_02405 or OCPOBL_03790 or OCPOBL_08860 or OCPOBL_08865 or OCPOBL_10140 or OCPOBL_10145 or OCPOBL_10250 or OCPOBL_15060 or OCPOBL_16585 or OCPOBL_17610 or OCPOBL_24365 or OCPOBL_24370 or OCPOBL_25305 or OCPOBL_25310 or OCPOBL_28795.
- H2O [cytosol] + ATP [cytosol] + fe3 [extracellular space] → Phosphate [cytosol] + H+ [cytosol] + ADP [cytosol] + fe3 [cytosol]. ATP phosphohydrolase (ferric-ion-transporting) (EC 3.6.3.30, 7.2.2.e), encoded by OCPOBL_00865 or OCPOBL_04045 or OCPOBL_04110 or OCPOBL_06210 or OCPOBL_15060 or OCPOBL_16585 or OCPOBL_17075 or OCPOBL_23135 or OCPOBL_23140 or OCPOBL_28355 or OCPOBL_28365 or OCPOBL_28795.

PWY-8421
- H2O + ATP → Phosphate + H+ + ADP in the cytosol. ATP phosphohydrolase (protein-secreting) (EC 7.1.2.2, 3.6.3.14), encoded by (OCPOBL_09845 and (OCPOBL_09855 or OCPOBL_16515 or OCPOBL_17580)) or OCPOBL_00865 or OCPOBL_00870 or OCPOBL_01850 or OCPOBL_01920 or OCPOBL_02400 or OCPOBL_02405 or OCPOBL_03790 or OCPOBL_08860 or OCPOBL_08865 or OCPOBL_10140 or OCPOBL_10145 or OCPOBL_10250 or OCPOBL_15060 or OCPOBL_16585 or OCPOBL_17610 or OCPOBL_24365 or OCPOBL_24370 or OCPOBL_25305 or OCPOBL_25310 or OCPOBL_28795.
- H2O [cytosol] + ATP [cytosol] + kdo2-lipid a [cytosol] → Phosphate [cytosol] + H+ [cytosol] + ADP [cytosol] + kdo2-lipid a [extracellular space]. ATP phosphohydrolase (lipopolysaccharide-exporting) (EC 7.5.2.5, 3.6.3.39), encoded by OCPOBL_00870 or OCPOBL_02405 or OCPOBL_10140 or OCPOBL_15060 or OCPOBL_25310.

PWY-8422
- H2O + ATP → Phosphate + H+ + ADP in the cytosol. ATP phosphohydrolase (protein-secreting) (EC 7.1.2.2, 3.6.3.14), encoded by (OCPOBL_09845 and (OCPOBL_09855 or OCPOBL_16515 or OCPOBL_17580)) or OCPOBL_00865 or OCPOBL_00870 or OCPOBL_01850 or OCPOBL_01920 or OCPOBL_02400 or OCPOBL_02405 or OCPOBL_03790 or OCPOBL_08860 or OCPOBL_08865 or OCPOBL_10140 or OCPOBL_10145 or OCPOBL_10250 or OCPOBL_15060 or OCPOBL_16585 or OCPOBL_17610 or OCPOBL_24365 or OCPOBL_24370 or OCPOBL_25305 or OCPOBL_25310 or OCPOBL_28795.
- H2O [cytosol] + ATP [cytosol] + kdo2-lipid a [cytosol] → Phosphate [cytosol] + H+ [cytosol] + ADP [cytosol] + kdo2-lipid a [extracellular space]. ATP phosphohydrolase (lipopolysaccharide-exporting) (EC 7.5.2.5, 3.6.3.39), encoded by OCPOBL_00870 or OCPOBL_02405 or OCPOBL_10140 or OCPOBL_15060 or OCPOBL_25310.

PWY-8423
- H2O + ATP → Phosphate + H+ + ADP in the cytosol. ATP phosphohydrolase (protein-secreting) (EC 7.1.2.2, 3.6.3.14), encoded by (OCPOBL_09845 and (OCPOBL_09855 or OCPOBL_16515 or OCPOBL_17580)) or OCPOBL_00865 or OCPOBL_00870 or OCPOBL_01850 or OCPOBL_01920 or OCPOBL_02400 or OCPOBL_02405 or OCPOBL_03790 or OCPOBL_08860 or OCPOBL_08865 or OCPOBL_10140 or OCPOBL_10145 or OCPOBL_10250 or OCPOBL_15060 or OCPOBL_16585 or OCPOBL_17610 or OCPOBL_24365 or OCPOBL_24370 or OCPOBL_25305 or OCPOBL_25310 or OCPOBL_28795.
- H2O [cytosol] + ATP [cytosol] + kdo2-lipid a [cytosol] → Phosphate [cytosol] + H+ [cytosol] + ADP [cytosol] + kdo2-lipid a [extracellular space]. ATP phosphohydrolase (lipopolysaccharide-exporting) (EC 7.5.2.5, 3.6.3.39), encoded by OCPOBL_00870 or OCPOBL_02405 or OCPOBL_10140 or OCPOBL_15060 or OCPOBL_25310.

PI-ABC-TRANS
- H2O + ATP → Phosphate + H+ + ADP in the cytosol. ATP phosphohydrolase (protein-secreting) (EC 7.1.2.2, 3.6.3.14), encoded by (OCPOBL_09845 and (OCPOBL_09855 or OCPOBL_16515 or OCPOBL_17580)) or OCPOBL_00865 or OCPOBL_00870 or OCPOBL_01850 or OCPOBL_01920 or OCPOBL_02400 or OCPOBL_02405 or OCPOBL_03790 or OCPOBL_08860 or OCPOBL_08865 or OCPOBL_10140 or OCPOBL_10145 or OCPOBL_10250 or OCPOBL_15060 or OCPOBL_16585 or OCPOBL_17610 or OCPOBL_24365 or OCPOBL_24370 or OCPOBL_25305 or OCPOBL_25310 or OCPOBL_28795.
- H2O [cytosol] + ATP [cytosol] + Phosphate [extracellular space] → 2 Phosphate [cytosol] + H+ [cytosol] + ADP [cytosol]. phosphate-transporting ATPase (EC 3.6.3.27, 3.A.1.7.-, 7.3.2.1), encoded by OCPOBL_03755 or OCPOBL_03790 or OCPOBL_16585 or OCPOBL_17610 or OCPOBL_28795.

NA-F0F1ATPSYN
- H2O + ATP → Phosphate + H+ + ADP in the cytosol. ATP phosphohydrolase (protein-secreting) (EC 7.1.2.2, 3.6.3.14), encoded by (OCPOBL_09845 and (OCPOBL_09855 or OCPOBL_16515 or OCPOBL_17580)) or OCPOBL_00865 or OCPOBL_00870 or OCPOBL_01850 or OCPOBL_01920 or OCPOBL_02400 or OCPOBL_02405 or OCPOBL_03790 or OCPOBL_08860 or OCPOBL_08865 or OCPOBL_10140 or OCPOBL_10145 or OCPOBL_10250 or OCPOBL_15060 or OCPOBL_16585 or OCPOBL_17610 or OCPOBL_24365 or OCPOBL_24370 or OCPOBL_25305 or OCPOBL_25310 or OCPOBL_28795.
- Phosphate [cytosol] + H+ [cytosol] + ADP [cytosol] + 4 Na+ [extracellular space] → H2O [cytosol] + ATP [cytosol] + 4 Na+ [cytosol]. Na+ F1FO ATP synthase (EC 7.2.2.1, 3.6.3.15), encoded by OCPOBL_09845 and OCPOBL_09855.

L-glutamate biosynthesis IV
- NAD + 2 L-Glutamate ⇌ H+ + NADH + 2-Oxoglutarate + L-Glutamine in the cytosol. L-glutamate:NAD+ oxidoreductase (transaminating) (EC 1.4.1.14), encoded by (OCPOBL_03960 or OCPOBL_08385 or OCPOBL_11025 or OCPOBL_11215 or OCPOBL_18775 or OCPOBL_18810 or OCPOBL_26950) and OCPOBL_18780.

glutathione-peroxide redox reactions
- NAD + 2 GSH ⇌ H+ + NADH + Oxidized glutathione in the cytosol. glutathione:NAD+ oxidoreductase (EC 1.8.1.7, 1.6.4.2), encoded by OCPOBL_27255.
- 2 GSH + NADP ⇌ H+ + Oxidized glutathione + NADPH in the cytosol. glutathione:NADP+ oxidoreductase (EC 1.8.1.7, 1.6.4.2), encoded by OCPOBL_27255.

L-glutamine degradation II
- H+ + 2-Oxoglutarate + L-Glutamine + NADPH → 2 L-Glutamate + NADP in the cytosol. L-Glutamate:NADP+ oxidoreductase (transaminating) (EC 1.4.1.13, 2.6.1.53), encoded by (OCPOBL_03960 or OCPOBL_08385 or OCPOBL_11025 or OCPOBL_11215 or OCPOBL_18775 or OCPOBL_18810 or OCPOBL_26950) and OCPOBL_18780.

urea degradation II
- H2O + 2 H+ + Urea → CO2 + 2 NH3 in the cytosol. Urea amidohydrolase (EC 3.5.1.5), encoded by OCPOBL_16785 and OCPOBL_16800.

cyanate degradation
- H+ + H2CO3 ⇌ H2O + CO2 in the cytosol. carbonate hydro-lyase (carbon-dioxide-forming) (EC 4.2.1.1), no gene assigned.

CO2 fixation into oxaloacetate (anaplerotic)
- H+ + H2CO3 ⇌ H2O + CO2 in the cytosol. carbonate hydro-lyase (carbon-dioxide-forming) (EC 4.2.1.1), no gene assigned.
- H2O + CO2 + Phosphoenolpyruvate → Phosphate + H+ + Oxaloacetate in the cytosol. phosphate:oxaloacetate carboxy-lyase (adding phosphate;phosphoenolpyruvate-forming) (EC 4.1.1.31), no gene assigned.

NAD biosynthesis III (from nicotinamide)
- ATP + Nicotinamide ribonucleotide ⇌ PPi + NAD in the cytosol. ATP:nicotinamide-nucleotide adenylyltransferase (EC 2.7.7.18), encoded by OCPOBL_07080.
- ATP + Nicotinate ribonucleotide ⇌ PPi + Deamido-NAD in the cytosol. ATP:nicotinamide-nucleotide adenylyltransferase (EC 2.7.7.18), encoded by OCPOBL_07080.

NAD salvage pathway IV (from nicotinamide riboside)
- ATP + Nicotinamide ribonucleotide ⇌ PPi + NAD in the cytosol. ATP:nicotinamide-nucleotide adenylyltransferase (EC 2.7.7.18), encoded by OCPOBL_07080.
- ATP + Nicotinate ribonucleotide ⇌ PPi + Deamido-NAD in the cytosol. ATP:nicotinamide-nucleotide adenylyltransferase (EC 2.7.7.18), encoded by OCPOBL_07080.

guadinomine B biosynthesis
- H2O + CO2 + NH3 + 2 ATP → Phosphate + 3 H+ + 2 ADP + Carbamoylphosphate in the cytosol. Carbon-dioxide:ammonia ligase (ADP-forming,carbamate-phosphorylating) (EC 6.3.4.16, 2.7.2.5), encoded by OCPOBL_02040 or OCPOBL_04465.

flavin biosynthesis II (archaea)
- ATP + FMN ⇌ PPi + FAD in the cytosol. ATP:FMN adenylyltransferase (EC 2.7.7.2), encoded by OCPOBL_12870.

flavin biosynthesis III (fungi)
- ATP + Riboflavin → H+ + ADP + FMN in the cytosol. ATP:riboflavin 5'-phosphotransferase (EC 2.7.1.26), encoded by OCPOBL_12870.
- ATP + FMN ⇌ PPi + FAD in the cytosol. ATP:FMN adenylyltransferase (EC 2.7.7.2), encoded by OCPOBL_12870.

flavin biosynthesis IV (mammalian)
- ATP + Riboflavin → H+ + ADP + FMN in the cytosol. ATP:riboflavin 5'-phosphotransferase (EC 2.7.1.26), encoded by OCPOBL_12870.
- ATP + FMN ⇌ PPi + FAD in the cytosol. ATP:FMN adenylyltransferase (EC 2.7.7.2), encoded by OCPOBL_12870.

flavin biosynthesis I (bacteria and plants)
- ATP + Riboflavin → H+ + ADP + FMN in the cytosol. ATP:riboflavin 5'-phosphotransferase (EC 2.7.1.26), encoded by OCPOBL_12870.
- ATP + FMN ⇌ PPi + FAD in the cytosol. ATP:FMN adenylyltransferase (EC 2.7.7.2), encoded by OCPOBL_12870.

L-methionine degradation I (to L-homocysteine)
- H2O + ATP + L-Methionine → PPi + Phosphate + H+ + S-Adenosyl-L-methionine in the cytosol. ATP:L-methionine S-adenosyltransferase (EC 2.5.1.6, 2.4.2.13), encoded by OCPOBL_07870 or OCPOBL_17275 or OCPOBL_18300.
- H2O + ATP + Selenomethionine → PPi + Phosphate + H+ + Se-Adenosylselenomethionine in the cytosol. ATP:L-selenomethione S-adenosyltransferase (EC 2.5.1.6, 2.4.2.13), encoded by OCPOBL_07870 or OCPOBL_17275 or OCPOBL_18300.

2'-deoxymugineic acid phytosiderophore biosynthesis
- H2O + ATP + L-Methionine → PPi + Phosphate + H+ + S-Adenosyl-L-methionine in the cytosol. ATP:L-methionine S-adenosyltransferase (EC 2.5.1.6, 2.4.2.13), encoded by OCPOBL_07870 or OCPOBL_17275 or OCPOBL_18300.
- H2O + ATP + Selenomethionine → PPi + Phosphate + H+ + Se-Adenosylselenomethionine in the cytosol. ATP:L-selenomethione S-adenosyltransferase (EC 2.5.1.6, 2.4.2.13), encoded by OCPOBL_07870 or OCPOBL_17275 or OCPOBL_18300.

S-adenosyl-L-methionine biosynthesis
- H2O + ATP + L-Methionine → PPi + Phosphate + H+ + S-Adenosyl-L-methionine in the cytosol. ATP:L-methionine S-adenosyltransferase (EC 2.5.1.6, 2.4.2.13), encoded by OCPOBL_07870 or OCPOBL_17275 or OCPOBL_18300.
- H2O + ATP + Selenomethionine → PPi + Phosphate + H+ + Se-Adenosylselenomethionine in the cytosol. ATP:L-selenomethione S-adenosyltransferase (EC 2.5.1.6, 2.4.2.13), encoded by OCPOBL_07870 or OCPOBL_17275 or OCPOBL_18300.

L-lactaldehyde degradation (aerobic)
- H2O + NAD + 2-Oxopropanal → 2 H+ + Pyruvate + NADH in the cytosol. Pyruvaldehyde:NAD+ oxidoreductase (EC 1.2.1.22), encoded by OCPOBL_13455.
- H2O + NAD + L-Lactaldehyde → 2 H+ + NADH + L-Lactate in the cytosol. (S)-lactaldehyde:NAD+ oxidoreductase (EC 1.2.1.21), encoded by OCPOBL_13455.

methylglyoxal degradation VII
- H2O + NAD + 2-Oxopropanal → 2 H+ + Pyruvate + NADH in the cytosol. Pyruvaldehyde:NAD+ oxidoreductase (EC 1.2.1.22), encoded by OCPOBL_13455.
- H2O + NAD + D-Lactaldehyde → 2 H+ + NADH + D-Lactate in the cytosol. (R)-Lactaldehyde:NAD+ 2-oxidoreductase (EC 1.2.1.47), encoded by OCPOBL_13455.

L-malate degradation II
- NAD + L-Malate → CO2 + Pyruvate + NADH in the cytosol. (S)-malate:NAD+ oxidoreductase (decarboxylating) (EC 1.1.1.38), encoded by OCPOBL_17460 or OCPOBL_24755.
- H+ + Oxaloacetate → CO2 + Pyruvate in the cytosol. oxaloacetate carboxy-lyase (pyruvate-forming) (EC 4.1.1.112, 4.1.1.3, 7.2.4.2), encoded by ((OCPOBL_02505 or OCPOBL_06165 or OCPOBL_20970) and OCPOBL_06160) or OCPOBL_17460 or OCPOBL_24755.

D-malate degradation
- NAD + D-Malate → CO2 + Pyruvate + NADH in the cytosol. (R)-Malate:NAD+ oxidoreductase (decarboxylating) (EC 1.1.1.83), encoded by OCPOBL_03985.

gentisate degradation II
- NAD + D-Malate → CO2 + Pyruvate + NADH in the cytosol. (R)-Malate:NAD+ oxidoreductase (decarboxylating) (EC 1.1.1.83), encoded by OCPOBL_03985.

hypoglycin biosynthesis
- L-Serine → Pyruvate + NH3 in the cytosol. L-serine ammonia-lyase (EC 4.3.1.17, 4.2.1.13), encoded by OCPOBL_03945 and OCPOBL_03950.
- L-Threonine → NH3 + 2-Oxobutyrate in the cytosol. L-threonine ammonia-lyase (2-oxobutanoate-forming) (EC 4.3.1.19, 4.2.1.16), encoded by OCPOBL_05135.

acetate and ATP formation from acetyl-CoA II
- ATP + CoA + Acetate ⇌ Phosphate + ADP + Acetyl-CoA in the cytosol. Acetate:CoA ligase (ADP-forming) (EC 6.2.1.13), encoded by OCPOBL_00465 or OCPOBL_19090 or OCPOBL_28280.
- ATP + CoA + Propionate ⇌ Phosphate + ADP + Propionyl-CoA in the cytosol. Propanoate:CoA ligase (ADP-forming) (EC 6.2.1.13), encoded by OCPOBL_00465 or OCPOBL_19090 or OCPOBL_28280.

methoxylated aromatic compound degradation II
- ATP + CoA + Acetate ⇌ Phosphate + ADP + Acetyl-CoA in the cytosol. Acetate:CoA ligase (ADP-forming) (EC 6.2.1.13), encoded by OCPOBL_00465 or OCPOBL_19090 or OCPOBL_28280.
- ATP + CoA + Propionate ⇌ Phosphate + ADP + Propionyl-CoA in the cytosol. Propanoate:CoA ligase (ADP-forming) (EC 6.2.1.13), encoded by OCPOBL_00465 or OCPOBL_19090 or OCPOBL_28280.

acetate and ATP formation from acetyl-CoA I
- Phosphate + Acetyl-CoA ⇌ CoA + Acetylphosphate in the cytosol. acetyl-CoA:phosphate acetyltransferase (EC 2.3.1.8), encoded by OCPOBL_18935.
- ATP + Acetate ⇌ ADP + Acetylphosphate in the cytosol. ATP:acetate phosphotransferase (EC 2.7.2.1), encoded by OCPOBL_05090.

sulfoacetaldehyde degradation I
- Phosphate + Acetyl-CoA ⇌ CoA + Acetylphosphate in the cytosol. acetyl-CoA:phosphate acetyltransferase (EC 2.3.1.8), encoded by OCPOBL_18935.
- Phosphate + Sulfoacetaldehyde → Acetylphosphate + Sulfite in the cytosol. acetyl-phosphate:sulfite S-acetyltransferase (acyl-phosphate hydrolysing, 2-oxoethyl-forming) (EC 2.3.3.15, 4.4.1.12), encoded by OCPOBL_03995 or OCPOBL_27655.

pyruvate fermentation to acetate II
- Phosphate + Acetyl-CoA ⇌ CoA + Acetylphosphate in the cytosol. acetyl-CoA:phosphate acetyltransferase (EC 2.3.1.8), encoded by OCPOBL_18935.
- ATP + Acetate ⇌ ADP + Acetylphosphate in the cytosol. ATP:acetate phosphotransferase (EC 2.7.2.1), encoded by OCPOBL_05090.

acetoacetate degradation (to acetyl CoA)
- 2 Acetyl-CoA ⇌ CoA + Acetoacetyl-CoA in the cytosol. Acetyl-CoA:acetyl-CoA C-acetyltransferase (EC 2.3.1.16, 2.3.1.9), encoded by OCPOBL_18985.
- Acetyl-CoA + Butyryl-CoA ⇌ CoA + 3-Oxohexanoyl-CoA in the cytosol. butanoyl-CoA:acetyl-CoA C-butanoyltransferase (EC 2.3.1.9, 2.3.1.16), encoded by OCPOBL_18985.

ketolysis
- 2 Acetyl-CoA ⇌ CoA + Acetoacetyl-CoA in the cytosol. Acetyl-CoA:acetyl-CoA C-acetyltransferase (EC 2.3.1.16, 2.3.1.9), encoded by OCPOBL_18985.
- Acetyl-CoA + Butyryl-CoA ⇌ CoA + 3-Oxohexanoyl-CoA in the cytosol. butanoyl-CoA:acetyl-CoA C-butanoyltransferase (EC 2.3.1.9, 2.3.1.16), encoded by OCPOBL_18985.

L-glutamate degradation I
- H2O + NAD + L-Glutamate ⇌ H+ + NH3 + NADH + 2-Oxoglutarate in the cytosol. L-Glutamate:NAD+ oxidoreductase (deaminating) (EC 1.4.1.3), encoded by OCPOBL_28520.

L-glutamate biosynthesis II
- H2O + NAD + L-Glutamate ⇌ H+ + NH3 + NADH + 2-Oxoglutarate in the cytosol. L-Glutamate:NAD+ oxidoreductase (deaminating) (EC 1.4.1.3), encoded by OCPOBL_28520.
- H2O + L-Glutamate + NADP ⇌ H+ + NH3 + 2-Oxoglutarate + NADPH in the cytosol. L-Glutamate:NADP+ oxidoreductase (deaminating) (EC 1.4.1.4), encoded by (OCPOBL_03960 or OCPOBL_08385 or OCPOBL_11025 or OCPOBL_11215 or OCPOBL_18775 or OCPOBL_18810 or OCPOBL_26950) and OCPOBL_18780.

L-glutamate degradation X
- H2O + NAD + L-Glutamate ⇌ H+ + NH3 + NADH + 2-Oxoglutarate in the cytosol. L-Glutamate:NAD+ oxidoreductase (deaminating) (EC 1.4.1.3), encoded by OCPOBL_28520.
- H2O + L-Glutamate + NADP ⇌ H+ + NH3 + 2-Oxoglutarate + NADPH in the cytosol. L-Glutamate:NADP+ oxidoreductase (deaminating) (EC 1.4.1.4), encoded by (OCPOBL_03960 or OCPOBL_08385 or OCPOBL_11025 or OCPOBL_11215 or OCPOBL_18775 or OCPOBL_18810 or OCPOBL_26950) and OCPOBL_18780.

ethene biosynthesis IV (engineered)
- H2O + NAD + L-Glutamate ⇌ H+ + NH3 + NADH + 2-Oxoglutarate in the cytosol. L-Glutamate:NAD+ oxidoreductase (deaminating) (EC 1.4.1.3), encoded by OCPOBL_28520.

L-glutamate biosynthesis III
- H2O + L-Glutamate + NADP ⇌ H+ + NH3 + 2-Oxoglutarate + NADPH in the cytosol. L-Glutamate:NADP+ oxidoreductase (deaminating) (EC 1.4.1.4), encoded by (OCPOBL_03960 or OCPOBL_08385 or OCPOBL_11025 or OCPOBL_11215 or OCPOBL_18775 or OCPOBL_18810 or OCPOBL_26950) and OCPOBL_18780.

L-glutamine degradation I
- H2O + L-Glutamine → NH3 + L-Glutamate in the cytosol. L-Glutamine amidohydrolase (EC 3.5.1.38, 3.5.1.2), encoded by OCPOBL_15645 and OCPOBL_17725.
- H2O + D-Glutamine → NH3 + D-Glutamate in the cytosol. D-Glutamine amidohydrolase (EC 3.5.1.38, 3.5.1.2), encoded by OCPOBL_15645 and OCPOBL_17725.

L-glutamate biosynthesis I
- H2O + L-Glutamine → NH3 + L-Glutamate in the cytosol. L-Glutamine amidohydrolase (EC 3.5.1.38, 3.5.1.2), encoded by OCPOBL_15645 and OCPOBL_17725.
- H2O + D-Glutamine → NH3 + D-Glutamate in the cytosol. D-Glutamine amidohydrolase (EC 3.5.1.38, 3.5.1.2), encoded by OCPOBL_15645 and OCPOBL_17725.

L-alanine degradation III
- 2-Oxoglutarate + L-Alanine ⇌ Pyruvate + L-Glutamate in the cytosol. L-Alanine:2-oxoglutarate aminotransferase (EC 2.6.1.2), encoded by OCPOBL_02380.

L-alanine biosynthesis II
- 2-Oxoglutarate + L-Alanine ⇌ Pyruvate + L-Glutamate in the cytosol. L-Alanine:2-oxoglutarate aminotransferase (EC 2.6.1.2), encoded by OCPOBL_02380.

L-glutamate degradation VI (to pyruvate)
- L-threo-3-Methylaspartate ⇌ L-Glutamate in the cytosol. L-threo-3-Methylaspartate carboxy-aminomethylmutase (EC 5.4.99.1), encoded by OCPOBL_11330 and OCPOBL_11340.
- L-threo-3-Methylaspartate ⇌ NH3 + Mesaconate in the cytosol. L-threo-3-Methylaspartate ammonia-lyase (EC 4.3.1.2), encoded by OCPOBL_11325.

trans-4-hydroxy-L-proline degradation II
- H2O + H+ + 1-Pyrroline-4-hydroxy-2-carboxylate → NH3 + 2,5-Dioxopentanoate in the cytosol. 1-Pyrroline-4-hydroxy-2-carboxylate aminohydrolase (decyclizing) (EC 3.5.4.22), encoded by OCPOBL_15620.
- H2O + NADP + 2,5-Dioxopentanoate ⇌ 2 H+ + 2-Oxoglutarate + NADPH in the cytosol. 2,5-dioxopentanoate:NADP+ 5-oxidoreductase (EC 1.2.1.3, 1.1.1.70), encoded by OCPOBL_10960 or OCPOBL_13455.

L-arabinose degradation III
- H2O + NADP + 2,5-Dioxopentanoate ⇌ 2 H+ + 2-Oxoglutarate + NADPH in the cytosol. 2,5-dioxopentanoate:NADP+ 5-oxidoreductase (EC 1.2.1.3, 1.1.1.70), encoded by OCPOBL_10960 or OCPOBL_13455.
- L-Arabinonate → H2O + 2-Dehydro-3-deoxy-L-pentonate in the cytosol. L-Arabinonate hydro-lyase (EC 4.2.1.25), encoded by OCPOBL_03990 or OCPOBL_16680 or OCPOBL_18315 or OCPOBL_24255.

D-arabinose degradation III
- H2O + NADP + 2,5-Dioxopentanoate ⇌ 2 H+ + 2-Oxoglutarate + NADPH in the cytosol. 2,5-dioxopentanoate:NADP+ 5-oxidoreductase (EC 1.2.1.3, 1.1.1.70), encoded by OCPOBL_10960 or OCPOBL_13455.
- D-Arabinonate → H2O + 2-Dehydro-3-deoxy-D-xylonate in the cytosol. D-Arabinonate hydro-lyase (EC 4.2.1.5), encoded by OCPOBL_12765 or OCPOBL_18995.

D-galacturonate degradation II
- H+ + 5-Dehydro-4-deoxy-D-glucarate → H2O + CO2 + 2,5-Dioxopentanoate in the cytosol. 5-Dehydro-4-deoxy-D-glucarate hydro-lyase (decarboxylating) (EC 4.2.1.41), no gene assigned.
- H2O + NADP + 2,5-Dioxopentanoate ⇌ 2 H+ + 2-Oxoglutarate + NADPH in the cytosol. 2,5-dioxopentanoate:NADP+ 5-oxidoreductase (EC 1.2.1.3, 1.1.1.70), encoded by OCPOBL_10960 or OCPOBL_13455.

D-glucarate degradation II
- H+ + 5-Dehydro-4-deoxy-D-glucarate → H2O + CO2 + 2,5-Dioxopentanoate in the cytosol. 5-Dehydro-4-deoxy-D-glucarate hydro-lyase (decarboxylating) (EC 4.2.1.41), no gene assigned.
- H2O + NADP + 2,5-Dioxopentanoate ⇌ 2 H+ + 2-Oxoglutarate + NADPH in the cytosol. 2,5-dioxopentanoate:NADP+ 5-oxidoreductase (EC 1.2.1.3, 1.1.1.70), encoded by OCPOBL_10960 or OCPOBL_13455.

D-glucuronate degradation II
- H+ + 5-Dehydro-4-deoxy-D-glucarate → H2O + CO2 + 2,5-Dioxopentanoate in the cytosol. 5-Dehydro-4-deoxy-D-glucarate hydro-lyase (decarboxylating) (EC 4.2.1.41), no gene assigned.
- H2O + NADP + 2,5-Dioxopentanoate ⇌ 2 H+ + 2-Oxoglutarate + NADPH in the cytosol. 2,5-dioxopentanoate:NADP+ 5-oxidoreductase (EC 1.2.1.3, 1.1.1.70), encoded by OCPOBL_10960 or OCPOBL_13455.

D-xylose degradation III
- H2O + NADP + 2,5-Dioxopentanoate ⇌ 2 H+ + 2-Oxoglutarate + NADPH in the cytosol. 2,5-dioxopentanoate:NADP+ 5-oxidoreductase (EC 1.2.1.3, 1.1.1.70), encoded by OCPOBL_10960 or OCPOBL_13455.
- D-Xylonate → H2O + 2-Dehydro-3-deoxy-D-xylonate in the cytosol. D-Xylonate hydro-lyase (EC 4.2.1.82), encoded by OCPOBL_03990 or OCPOBL_16680 or OCPOBL_18315.

L-lyxonate degradation
- H2O + NADP + 2,5-Dioxopentanoate ⇌ 2 H+ + 2-Oxoglutarate + NADPH in the cytosol. 2,5-dioxopentanoate:NADP+ 5-oxidoreductase (EC 1.2.1.3, 1.1.1.70), encoded by OCPOBL_10960 or OCPOBL_13455.

D-xylose degradation V
- H2O + NADP + 2,5-Dioxopentanoate ⇌ 2 H+ + 2-Oxoglutarate + NADPH in the cytosol. 2,5-dioxopentanoate:NADP+ 5-oxidoreductase (EC 1.2.1.3, 1.1.1.70), encoded by OCPOBL_10960 or OCPOBL_13455.
- D-Xylonate → H2O + 2-Dehydro-3-deoxy-D-xylonate in the cytosol. D-Xylonate hydro-lyase (EC 4.2.1.82), encoded by OCPOBL_03990 or OCPOBL_16680 or OCPOBL_18315.

FeMo cofactor biosynthesis
- H+ + CoA + Homocitrate ⇌ H2O + 2-Oxoglutarate + Acetyl-CoA in the cytosol. acetyl-CoA:2-oxoglutarate C-acetyltransferase (thioester-hydrolysing, carboxymethyl forming) (EC 2.3.3.14, 4.1.3.21), no gene assigned.

oxalate degradation IV
- 2 H+ + O2 + Oxalate → 2 CO2 + H2O2 in the cytosol. oxalate:oxygen oxidoreductase (EC 1.2.3.4), encoded by OCPOBL_09845.

UDP-alpha-D-glucuronate biosynthesis (from UDP-glucose)
- H2O + 2 NAD + UDP-glucose ⇌ 3 H+ + 2 NADH + UDPglucuronate in the cytosol. UDP-glucose:NAD+ 6-oxidoreductase (EC 1.1.1.22), encoded by OCPOBL_21860 or OCPOBL_22255.

teichuronic acid biosynthesis (B. subtilis 168)
- H2O + 2 NAD + UDP-glucose ⇌ 3 H+ + 2 NADH + UDPglucuronate in the cytosol. UDP-glucose:NAD+ 6-oxidoreductase (EC 1.1.1.22), encoded by OCPOBL_21860 or OCPOBL_22255.
- UDP-N-acetylglucosamine ⇌ UDP-N-acetyl-D-galactosamine in the cytosol. UDP-N-acetyl-D-glucosamine 4-epimerase (EC 5.1.3.2), encoded by OCPOBL_00015.

UDP-beta-L-rhamnose biosynthesis
- UDP-glucose → H2O + UDP-4-oxo-6-deoxy-D-glucose in the cytosol. UDP-glucose 4,6-hydro-lyase (UDP-4-dehydro-6-deoxy-D-glucose-forming) (EC 4.2.1.76), encoded by OCPOBL_01235 or OCPOBL_01265.

glycine degradation (Stickland reaction)
- ATP + Acetate ⇌ ADP + Acetylphosphate in the cytosol. ATP:acetate phosphotransferase (EC 2.7.2.1), encoded by OCPOBL_05090.

glycine biosynthesis III
- Glyoxalate + L-Alanine → Pyruvate + Glycine in the cytosol. L-Alanine:glyoxylate aminotransferase (EC 2.6.1.44), encoded by OCPOBL_27425.

L-alanine degradation IV
- H2O + NAD + L-Alanine → H+ + Pyruvate + NH3 + NADH in the cytosol. L-Alanine:NAD+ oxidoreductase (deaminating) (EC 1.4.1.1), encoded by OCPOBL_01040.

L-alanine degradation I
- L-Alanine ⇌ D-Alanine in the cytosol. alanine racemase (EC 5.1.1.10, 5.1.1.1), encoded by OCPOBL_08440.

ansatrienin biosynthesis
- L-Alanine ⇌ D-Alanine in the cytosol. alanine racemase (EC 5.1.1.10, 5.1.1.1), encoded by OCPOBL_08440.

PWY-8072
- L-Alanine ⇌ D-Alanine in the cytosol. alanine racemase (EC 5.1.1.10, 5.1.1.1), encoded by OCPOBL_08440.

UDP-N-acetyl-D-galactosamine biosynthesis I
- UDP-N-acetylglucosamine ⇌ UDP-N-acetyl-D-galactosamine in the cytosol. UDP-N-acetyl-D-glucosamine 4-epimerase (EC 5.1.3.2), encoded by OCPOBL_00015.

spermidine biosynthesis II
- ATP + L-Aspartate ⇌ ADP + 4-Phospho-L-aspartate in the cytosol. ATP:L-aspartate 4-phosphotransferase (EC 2.7.2.4), encoded by OCPOBL_13470.
- Phosphate + NADP + L-Aspartate4-semialdehyde ⇌ H+ + NADPH + 4-Phospho-L-aspartate in the cytosol. L-Aspartate-4-semialdehyde:NADP+ oxidoreductase (phosphorylating) (EC 1.2.1.11), encoded by OCPOBL_04225.

grixazone biosynthesis
- ATP + L-Aspartate ⇌ ADP + 4-Phospho-L-aspartate in the cytosol. ATP:L-aspartate 4-phosphotransferase (EC 2.7.2.4), encoded by OCPOBL_13470.
- Phosphate + NADP + L-Aspartate4-semialdehyde ⇌ H+ + NADPH + 4-Phospho-L-aspartate in the cytosol. L-Aspartate-4-semialdehyde:NADP+ oxidoreductase (phosphorylating) (EC 1.2.1.11), encoded by OCPOBL_04225.

L-methionine biosynthesis IV
- ATP + L-Aspartate ⇌ ADP + 4-Phospho-L-aspartate in the cytosol. ATP:L-aspartate 4-phosphotransferase (EC 2.7.2.4), encoded by OCPOBL_13470.
- Phosphate + NADP + L-Aspartate4-semialdehyde ⇌ H+ + NADPH + 4-Phospho-L-aspartate in the cytosol. L-Aspartate-4-semialdehyde:NADP+ oxidoreductase (phosphorylating) (EC 1.2.1.11), encoded by OCPOBL_04225.

cremeomycin biosynthesis
- ATP + L-Aspartate ⇌ ADP + 4-Phospho-L-aspartate in the cytosol. ATP:L-aspartate 4-phosphotransferase (EC 2.7.2.4), encoded by OCPOBL_13470.
- Phosphate + NADP + L-Aspartate4-semialdehyde ⇌ H+ + NADPH + 4-Phospho-L-aspartate in the cytosol. L-Aspartate-4-semialdehyde:NADP+ oxidoreductase (phosphorylating) (EC 1.2.1.11), encoded by OCPOBL_04225.

PWY-6559-2
- ATP + L-Aspartate ⇌ ADP + 4-Phospho-L-aspartate in the cytosol. ATP:L-aspartate 4-phosphotransferase (EC 2.7.2.4), encoded by OCPOBL_13470.
- Phosphate + NADP + L-Aspartate4-semialdehyde ⇌ H+ + NADPH + 4-Phospho-L-aspartate in the cytosol. L-Aspartate-4-semialdehyde:NADP+ oxidoreductase (phosphorylating) (EC 1.2.1.11), encoded by OCPOBL_04225.

L-asparagine biosynthesis I
- NH3 + ATP + L-Aspartate → PPi + 2 H+ + AMP + L-Asparagine in the cytosol. L-Aspartate:ammonia ligase (AMP-forming) (EC 6.3.1.1), encoded by OCPOBL_00705 or OCPOBL_23935.
- H2O + ATP + L-Glutamine + L-Aspartate → PPi + 2 H+ + L-Glutamate + AMP + L-Asparagine in the cytosol. L-aspartate:L-glutamine amido-ligase (AMP-forming) (EC 6.3.5.4), encoded by OCPOBL_00705.

L-asparagine biosynthesis II
- NH3 + ATP + L-Aspartate → PPi + 2 H+ + AMP + L-Asparagine in the cytosol. L-Aspartate:ammonia ligase (AMP-forming) (EC 6.3.1.1), encoded by OCPOBL_00705 or OCPOBL_23935.

L-asparagine degradation I
- H2O + L-Asparagine → NH3 + L-Aspartate in the cytosol. L-Asparagine amidohydrolase (EC 3.5.1.38, 3.5.1.1), encoded by OCPOBL_21740.

PWY-8402
- H2O + L-Asparagine → NH3 + L-Aspartate in the cytosol. L-Asparagine amidohydrolase (EC 3.5.1.38, 3.5.1.1), encoded by OCPOBL_21740.

PWY-8419
- L-Aspartate → NH3 + Fumarate in the cytosol. L-Aspartate ammonia-lyase (EC 4.3.1.1), encoded by OCPOBL_10285.

oxalate degradation VI
- H+ + Oxalyl-CoA → CO2 + Formyl-CoA in the cytosol. oxalyl-CoA carboxy-lyase (formyl-CoA-forming) (EC 4.1.1.8), encoded by OCPOBL_03995.
- H2O + Formyl-CoA → 2 H+ + Formate + CoA in the cytosol. Formyl-CoA hydrolase (EC 3.1.2.10), no gene assigned.

cyanide detoxification II
- H2O + Formamide → NH3 + Formate in the cytosol. Formamide amidohydrolase (EC 3.5.1.49), encoded by OCPOBL_16805.

sulfite oxidation II
- Phosphate + APS → ADP + Sulfate in the cytosol. ADP:sulfate adenylyltransferase (EC 2.7.7.5), encoded by OCPOBL_02205.

5,6-dimethylbenzimidazole biosynthesis I (aerobic)
- ATP + Riboflavin → H+ + ADP + FMN in the cytosol. ATP:riboflavin 5'-phosphotransferase (EC 2.7.1.26), encoded by OCPOBL_12870.

roseoflavin biosynthesis
- ATP + Riboflavin → H+ + ADP + FMN in the cytosol. ATP:riboflavin 5'-phosphotransferase (EC 2.7.1.26), encoded by OCPOBL_12870.

PWY4
- H2O + L-Arginine → NH3 + Citrulline in the cytosol. L-Arginine iminohydrolase (EC 3.5.3.6), no gene assigned.

L-arginine degradation IV (arginine decarboxylase/agmatine deiminase pathway)
- H+ + L-Arginine → CO2 + Agmatine in the cytosol. L-arginine carboxy-lyase (agmatine-forming) (EC 4.1.1.19), encoded by OCPOBL_11150 or OCPOBL_18260.
- H2O + 2 H+ + N-Carbamoylputrescine → CO2 + NH3 + Putrescine in the cytosol. N-Carbamoylputrescine amidohydrolase (EC 3.5.1.53), no gene assigned.

arginine dependent acid resistance
- H+ + L-Arginine → CO2 + Agmatine in the cytosol. L-arginine carboxy-lyase (agmatine-forming) (EC 4.1.1.19), encoded by OCPOBL_11150 or OCPOBL_18260.

L-arginine degradation III (arginine decarboxylase/agmatinase pathway)
- H+ + L-Arginine → CO2 + Agmatine in the cytosol. L-arginine carboxy-lyase (agmatine-forming) (EC 4.1.1.19), encoded by OCPOBL_11150 or OCPOBL_18260.
- H2O + Agmatine → Urea + Putrescine in the cytosol. Agmatine amidinohydrolase (EC 3.5.3.11), encoded by OCPOBL_11140.

putrescine biosynthesis I
- H+ + L-Arginine → CO2 + Agmatine in the cytosol. L-arginine carboxy-lyase (agmatine-forming) (EC 4.1.1.19), encoded by OCPOBL_11150 or OCPOBL_18260.
- H2O + Agmatine → Urea + Putrescine in the cytosol. Agmatine amidinohydrolase (EC 3.5.3.11), encoded by OCPOBL_11140.

putrescine biosynthesis II
- H+ + L-Arginine → CO2 + Agmatine in the cytosol. L-arginine carboxy-lyase (agmatine-forming) (EC 4.1.1.19), encoded by OCPOBL_11150 or OCPOBL_18260.
- H2O + 2 H+ + N-Carbamoylputrescine → CO2 + NH3 + Putrescine in the cytosol. N-Carbamoylputrescine amidohydrolase (EC 3.5.1.53), no gene assigned.

spermidine biosynthesis III
- H+ + L-Arginine → CO2 + Agmatine in the cytosol. L-arginine carboxy-lyase (agmatine-forming) (EC 4.1.1.19), encoded by OCPOBL_11150 or OCPOBL_18260.

D-cycloserine biosynthesis
- Acetyl-CoA + L-Serine → CoA + O-Acetyl-L-serine in the cytosol. acetyl-CoA:L-serine O-acetyltransferase (EC 2.3.1.30), encoded by OCPOBL_28550.

N-3-oxalyl-L-2,3-diaminopropanoate biosynthesis
- Acetyl-CoA + L-Serine → CoA + O-Acetyl-L-serine in the cytosol. acetyl-CoA:L-serine O-acetyltransferase (EC 2.3.1.30), encoded by OCPOBL_28550.
- Oxalyl-CoA + L-2,3-Diaminopropionate → H+ + CoA + N3-Oxalyl-L-2,3-diaminopropanoate in the cytosol. Oxalyl-CoA:L-2,3-diaminopropanoate N3-oxalyltransferase (EC 2.3.1.58), encoded by OCPOBL_12690 or OCPOBL_17440.

vancomycin resistance II
- L-Serine ⇌ D-Serine in the cytosol. serine racemase (EC 5.1.1.10, 5.1.1.18), encoded by OCPOBL_08440.
- H2O + Ala-Ala → 2 D-Alanine in the cytosol. D-Ala-D-Ala dipeptidase (EC 3.4.13.22), no gene assigned.

PWY-8140
- L-Serine ⇌ D-Serine in the cytosol. serine racemase (EC 5.1.1.10, 5.1.1.18), encoded by OCPOBL_08440.

betanidin degradation
- H2O2 + Methanol → 2 H2O + Formaldehyde in the cytosol. methanol:hydrogen-peroxide oxidoreductase (EC 1.11.1.6, 1.11.1.21), encoded by OCPOBL_02500.

matairesinol biosynthesis
- H2O2 + Methanol → 2 H2O + Formaldehyde in the cytosol. methanol:hydrogen-peroxide oxidoreductase (EC 1.11.1.6, 1.11.1.21), encoded by OCPOBL_02500.

sesamin biosynthesis
- H2O2 + Methanol → 2 H2O + Formaldehyde in the cytosol. methanol:hydrogen-peroxide oxidoreductase (EC 1.11.1.6, 1.11.1.21), encoded by OCPOBL_02500.

justicidin B biosynthesis
- H2O2 + Methanol → 2 H2O + Formaldehyde in the cytosol. methanol:hydrogen-peroxide oxidoreductase (EC 1.11.1.6, 1.11.1.21), encoded by OCPOBL_02500.

baicalein degradation (hydrogen peroxide detoxification)
- H2O2 + Methanol → 2 H2O + Formaldehyde in the cytosol. methanol:hydrogen-peroxide oxidoreductase (EC 1.11.1.6, 1.11.1.21), encoded by OCPOBL_02500.